AGORA2 Escherichia coli P0304777 1: Transport, periplasmatic (part 2 of 6)
Organism: Escherichia coli P0304777 1
1147 reactions.

177. Release of B12 by SIMPle Diffusion, periplasmatic (CBLTDepp)
   Adenosylcobalamin [cytosol] -> Adenosylcobalamin [periplasm]

178. 2-Oxoglutarate diffusion extracellular to periplasm (AKGtex)
   2-Oxoglutarate [extracellular space] <-> 2-Oxoglutarate [periplasm]

179. 2-oxoglutarate reversible transport via symport, periplasmatic (AKGt2rpp)
   2-Oxoglutarate [periplasm] + proton [periplasm] <-> 2-Oxoglutarate [cytosol] + proton [cytosol]

180. L-alanyl-L-aspartate diffusion extracellular to periplasm (ALAASPtex)
   L-alanyl-L-aspartate [extracellular space] <-> L-alanyl-L-aspartate [periplasm]

181. L-alanyl-L-aspartate transport via ABC system, periplasmatic (ALAASPabcpp)
   L-alanyl-L-aspartate [periplasm] + ATP [cytosol] + Water [cytosol] -> ADP [cytosol] + L-alanyl-L-aspartate [cytosol] + proton [cytosol] + hydrogenphosphate [cytosol]

182. L-alanyl-L-glutamine diffusion extracellular to periplasm (ALAGLNtex)
   L-alanyl-L-glutamine [extracellular space] <-> L-alanyl-L-glutamine [periplasm]

183. L-alanyl-L-glutamine transport via ABC system, periplasmatic (ALAGLNabcpp)
   L-alanyl-L-glutamine [periplasm] + ATP [cytosol] + Water [cytosol] -> ADP [cytosol] + L-alanyl-L-glutamine [cytosol] + proton [cytosol] + hydrogenphosphate [cytosol]

184. L-alanyl-L-glutamate diffusion extracellular to periplasm (ALAGLUtex)
   L-alanyl-L-glutamate [extracellular space] <-> L-alanyl-L-glutamate [periplasm]

185. L-alanyl-L-glutamate transport via ABC system, periplasmatic (ALAGLUabcpp)
   L-alanyl-L-glutamate [periplasm] + ATP [cytosol] + Water [cytosol] -> ADP [cytosol] + L-alanyl-L-glutamate [cytosol] + proton [cytosol] + hydrogenphosphate [cytosol]

186. L-alanylglycine diffusion extracellular to periplasm (ALAGLYtex)
   L-alanylglycine [extracellular space] <-> L-alanylglycine [periplasm]

187. L-alanylglycine transport via ABC system, periplasmatic (ALAGLYabcpp)
   L-alanylglycine [periplasm] + ATP [cytosol] + Water [cytosol] -> ADP [cytosol] + L-alanylglycine [cytosol] + proton [cytosol] + hydrogenphosphate [cytosol]

188. L-alanyl-L-histidine diffusion extracellular to periplasm (ALAHIStex)
   L-alanyl-L-histidine [extracellular space] <-> L-alanyl-L-histidine [periplasm]

189. L-alanyl-L-histidine transport via ABC system, periplasmatic (ALAHISabcpp)
   L-alanyl-L-histidine [periplasm] + ATP [cytosol] + Water [cytosol] -> ADP [cytosol] + L-alanyl-L-histidine [cytosol] + proton [cytosol] + hydrogenphosphate [cytosol]

190. L-alanyl-L-leucine diffusion extracellular to periplasm (ALALEUtex)
   L-alanyl-L-leucine [extracellular space] <-> L-alanyl-L-leucine [periplasm]

191. L-alanyl-L-leucine transport via ABC system, periplasmatic (ALALEUabcpp)
   L-alanyl-L-leucine [periplasm] + ATP [cytosol] + Water [cytosol] -> ADP [cytosol] + L-alanyl-L-leucine [cytosol] + proton [cytosol] + hydrogenphosphate [cytosol]

192. L-alanyl-L-threonine diffusion extracellular to periplasm (ALATHRtex)
   L-alanyl-L-threonine [extracellular space] <-> L-alanyl-L-threonine [periplasm]

193. L-alanyl-L-threonine transport via ABC system, periplasmatic (ALATHRabcpp)
   L-alanyl-L-threonine [periplasm] + ATP [cytosol] + Water [cytosol] -> ADP [cytosol] + L-alanyl-L-threonine [cytosol] + proton [cytosol] + hydrogenphosphate [cytosol]

194. D-alanine diffusion extracellular to periplasm (ALA_Dtex)
   D-alanine [extracellular space] <-> D-alanine [periplasm]

195. D-Alanine Transport via Proton Symport, periplasmatic (DALAt2rpp)
   D-alanine [periplasm] + proton [periplasm] <-> D-alanine [cytosol] + proton [cytosol]

196. L-alanine diffusion extracellular to periplasm (ALA_Ltex)
   L-alanine [extracellular space] <-> L-alanine [periplasm]

197. Transport of Alanine via Pat4, periplasmatic (ALAPAT4tepp)
   L-alanine [periplasm] <-> L-alanine [cytosol]

198. L-alanine transport in via proton symport, periplasmatic (ALAt2pp)
   L-alanine [periplasm] + proton [periplasm] -> L-alanine [cytosol] + proton [cytosol]

199. Allantoin diffusion extracellular to periplasm (ALLTNtex)
   Allantoin [extracellular space] <-> Allantoin [periplasm]

200. Allatoin transport in via proton symport, periplasmatic (ALLTNt2rpp)
   Allantoin [periplasm] + proton [periplasm] <-> Allantoin [cytosol] + proton [cytosol]

201. 4-Hydroxyalprazolam Glucuronide diffusion extracellular to periplasm (ALPZ_4OH_GLCtex)
   4-Hydroxyalprazolam Glucuronide [extracellular space] <-> 4-Hydroxyalprazolam Glucuronide [periplasm]

202. Glucuronate transport in via proton symport 4-Hydroxyalprazolam Glucuronide, periplasmatic (ALPZ_4OH_GLCt2pp)
   4-Hydroxyalprazolam Glucuronide [periplasm] + proton [periplasm] -> 4-Hydroxyalprazolam Glucuronide [cytosol] + proton [cytosol]

203. beta-glucuronidase reaction product export 4-Hydroxyalprazolam, periplasmatic (ALPZ_4OHtepp)
   4-Hydroxyalprazolam [cytosol] -> 4-Hydroxyalprazolam [periplasm]

204. 4-Hydroxyalprazolam diffusion extracellular to periplasm (ALPZ_4OHtex)
   4-Hydroxyalprazolam [extracellular space] <-> 4-Hydroxyalprazolam [periplasm]

205. Alpha-Hydroxyalprazolam Glucuronide diffusion extracellular to periplasm (ALPZ_AOH_GLCtex)
   Alpha-Hydroxyalprazolam Glucuronide [extracellular space] <-> Alpha-Hydroxyalprazolam Glucuronide [periplasm]

206. Glucuronate transport in via proton symport Alpha-Hydroxyalprazolam Glucuronide, periplasmatic (ALPZ_AOH_GLCt2pp)
   Alpha-Hydroxyalprazolam Glucuronide [periplasm] + proton [periplasm] -> Alpha-Hydroxyalprazolam Glucuronide [cytosol] + proton [cytosol]

207. beta-glucuronidase reaction product export Alpha-Hydroxyalprazolam, periplasmatic (ALPZ_AOHtepp)
   Alpha-Hydroxyalprazolam [cytosol] -> Alpha-Hydroxyalprazolam [periplasm]

208. Alpha-Hydroxyalprazolam diffusion extracellular to periplasm (ALPZ_AOHtex)
   Alpha-Hydroxyalprazolam [extracellular space] <-> Alpha-Hydroxyalprazolam [periplasm]

209. Desmethylalfentanil Glucuronide (AM14 Glucuronide) diffusion extracellular to periplasm (AM14_GLCtex)
   Desmethylalfentanil Glucuronide (AM14 Glucuronide) [extracellular space] <-> Desmethylalfentanil Glucuronide (AM14 Glucuronide) [periplasm]

210. Glucuronate transport in via proton symport Desmethylalfentanil Glucuronide (AM14 Glucuronide), periplasmatic (AM14_GLCt2pp)
   Desmethylalfentanil Glucuronide (AM14 Glucuronide) [periplasm] + proton [periplasm] -> Desmethylalfentanil Glucuronide (AM14 Glucuronide) [cytosol] + proton [cytosol]

211. beta-glucuronidase reaction product export Desmethylalfentanil (AM14), periplasmatic (AM14tepp)
   Desmethylalfentanil (AM14) [cytosol] -> Desmethylalfentanil (AM14) [periplasm]

212. Desmethylalfentanil (AM14) diffusion extracellular to periplasm (AM14tex)
   Desmethylalfentanil (AM14) [extracellular space] <-> Desmethylalfentanil (AM14) [periplasm]

213. beta-glucuronidase reaction product export AM1c (cyclosporine), periplasmatic (AM1CCStepp)
   AM1c (cyclosporine) [cytosol] -> AM1c (cyclosporine) [periplasm]

214. AM1c (cyclosporine) diffusion extracellular to periplasm (AM1CCStex)
   AM1c (cyclosporine) [extracellular space] <-> AM1c (cyclosporine) [periplasm]

215. AM1c-glucuronide (cyclosporine) diffusion extracellular to periplasm (AM1CGLCtex)
   AM1c-glucuronide (cyclosporine) [extracellular space] <-> AM1c-glucuronide (cyclosporine) [periplasm]

216. Glucuronate transport in via proton symport AM1c-glucuronide (cyclosporine), periplasmatic (AM1CGLCt2pp)
   AM1c-glucuronide (cyclosporine) [periplasm] + proton [periplasm] -> AM1c-glucuronide (cyclosporine) [cytosol] + proton [cytosol]

217. N-(4-Hydroxyphenyl)Propanamide Glucuronide (AM5 Glucuronide) diffusion extracellular to periplasm (AM5_GLCtex)
   N-(4-Hydroxyphenyl)Propanamide Glucuronide (AM5 Glucuronide) [extracellular space] <-> N-(4-Hydroxyphenyl)Propanamide Glucuronide (AM5 Glucuronide) [periplasm]

218. Glucuronate transport in via proton symport N-(4-Hydroxyphenyl)Propanamide Glucuronide (AM5 Glucuronide), periplasmatic (AM5_GLCt2pp)
   N-(4-Hydroxyphenyl)Propanamide Glucuronide (AM5 Glucuronide) [periplasm] + proton [periplasm] -> N-(4-Hydroxyphenyl)Propanamide Glucuronide (AM5 Glucuronide) [cytosol] + proton [cytosol]

219. beta-glucuronidase reaction product export N-(4-Hydroxyphenyl)Propanamide (AM5), periplasmatic (AM5tepp)
   N-(4-Hydroxyphenyl)Propanamide (AM5) [cytosol] -> N-(4-Hydroxyphenyl)Propanamide (AM5) [periplasm]

220. N-(4-Hydroxyphenyl)Propanamide (AM5) diffusion extracellular to periplasm (AM5tex)
   N-(4-Hydroxyphenyl)Propanamide (AM5) [extracellular space] <-> N-(4-Hydroxyphenyl)Propanamide (AM5) [periplasm]

221. Desmethylnoralfentanil Glucuronide (AM6 Glucuronide) diffusion extracellular to periplasm (AM6_GLCtex)
   Desmethylnoralfentanil Glucuronide (AM6 Glucuronide) [extracellular space] <-> Desmethylnoralfentanil Glucuronide (AM6 Glucuronide) [periplasm]

222. Glucuronate transport in via proton symport Desmethylnoralfentanil Glucuronide (AM6 Glucuronide), periplasmatic (AM6_GLCt2pp)
   Desmethylnoralfentanil Glucuronide (AM6 Glucuronide) [periplasm] + proton [periplasm] -> Desmethylnoralfentanil Glucuronide (AM6 Glucuronide) [cytosol] + proton [cytosol]

223. beta-glucuronidase reaction product export Desmethylnoralfentanil (AM6), periplasmatic (AM6tepp)
   Desmethylnoralfentanil (AM6) [cytosol] -> Desmethylnoralfentanil (AM6) [periplasm]

224. Desmethylnoralfentanil (AM6) diffusion extracellular to periplasm (AM6tex)
   Desmethylnoralfentanil (AM6) [extracellular space] <-> Desmethylnoralfentanil (AM6) [periplasm]

225. Carboxylamiodarone Glucuronide (M19) diffusion extracellular to periplasm (AMIO_C_GLCtex)
   Carboxylamiodarone Glucuronide (M19) [extracellular space] <-> Carboxylamiodarone Glucuronide (M19) [periplasm]

226. Glucuronate transport in via proton symport Carboxylamiodarone Glucuronide (M19), periplasmatic (AMIO_C_GLCt2pp)
   Carboxylamiodarone Glucuronide (M19) [periplasm] + proton [periplasm] -> Carboxylamiodarone Glucuronide (M19) [cytosol] + proton [cytosol]

227. beta-glucuronidase reaction product export Carboxylamiodarone (M12), periplasmatic (AMIO_Ctepp)
   Carboxylamiodarone (M12) [cytosol] -> Carboxylamiodarone (M12) [periplasm]

228. Carboxylamiodarone (M12) diffusion extracellular to periplasm (AMIO_Ctex)
   Carboxylamiodarone (M12) [extracellular space] <-> Carboxylamiodarone (M12) [periplasm]

229. Amiodarone Glucuronide (M16) diffusion extracellular to periplasm (AMIO_GLCtex)
   Amiodarone Glucuronide (M16) [extracellular space] <-> Amiodarone Glucuronide (M16) [periplasm]

230. Glucuronate transport in via proton symport Amiodarone Glucuronide (M16), periplasmatic (AMIO_GLCt2pp)
   Amiodarone Glucuronide (M16) [periplasm] + proton [periplasm] -> Amiodarone Glucuronide (M16) [cytosol] + proton [cytosol]

231. beta-glucuronidase reaction product export Amiodarone, periplasmatic (AMIOtepp)
   Amiodarone [cytosol] -> Amiodarone [periplasm]

232. Amiodarone diffusion extracellular to periplasm (AMIOtex)
   Amiodarone [extracellular space] <-> Amiodarone [periplasm]

233. Amantadine M6 Glucuronide diffusion extracellular to periplasm (AMNTD_M6_GLCtex)
   Amantadine M6 Glucuronide [extracellular space] <-> Amantadine M6 Glucuronide [periplasm]

234. Glucuronate transport in via proton symport Amantadine M6 Glucuronide, periplasmatic (AMNTD_M6_GLCt2pp)
   Amantadine M6 Glucuronide [periplasm] + proton [periplasm] -> Amantadine M6 Glucuronide [cytosol] + proton [cytosol]

235. beta-glucuronidase reaction product export Oxidation Product Of M3 M6, periplasmatic (AMNTD_M6tepp)
   Oxidation Product Of M3 M6 [cytosol] -> Oxidation Product Of M3 M6 [periplasm]

236. Oxidation Product Of M3 M6 diffusion extracellular to periplasm (AMNTD_M6tex)
   Oxidation Product Of M3 M6 [extracellular space] <-> Oxidation Product Of M3 M6 [periplasm]

237. 4-Aminobenzoylglycine Glucuronide diffusion extracellular to periplasm (AMN_B_GLY_GLCtex)
   4-Aminobenzoylglycine Glucuronide [extracellular space] <-> 4-Aminobenzoylglycine Glucuronide [periplasm]

238. Glucuronate transport in via proton symport 4-Aminobenzoylglycine Glucuronide, periplasmatic (AMN_B_GLY_GLCt2pp)
   4-Aminobenzoylglycine Glucuronide [periplasm] + proton [periplasm] -> 4-Aminobenzoylglycine Glucuronide [cytosol] + proton [cytosol]

239. beta-glucuronidase reaction product export 4-Aminobenzoylglycine, periplasmatic (AMN_B_GLYtepp)
   4-Aminobenzoylglycine [cytosol] -> 4-Aminobenzoylglycine [periplasm]

240. 4-Aminobenzoylglycine diffusion extracellular to periplasm (AMN_B_GLYtex)
   4-Aminobenzoylglycine [extracellular space] <-> 4-Aminobenzoylglycine [periplasm]

241. 7-Amino Nitrozepam diffusion extracellular to periplasm (ANZPtex)
   7-Amino Nitrozepam [extracellular space] <-> 7-Amino Nitrozepam [periplasm]

242. L-arabinose diffusion extracellular to periplasm (ARAB_Ltex)
   L-arabinose [extracellular space] <-> L-arabinose [periplasm]

243. L-arabinose transport via ABC system, periplasmatic (ARBabcpp), EC 3.6.3.17
   L-arabinose [periplasm] + ATP [cytosol] + Water [cytosol] -> ADP [cytosol] + L-arabinose [cytosol] + proton [cytosol] + hydrogenphosphate [cytosol]

244. Arbutin diffusion extracellular to periplasm (ARBTtex)
   Arbutin [extracellular space] <-> Arbutin [periplasm]

245. arbutin transport via PEP:Pyr PTS, periplasmatic (ARBTptspp)
   Arbutin [periplasm] + Phosphoenolpyruvate [cytosol] -> Arbutin 6-phosphate [cytosol] + Pyruvate [cytosol]

246. L-arginine diffusion extracellular to periplasm (ARG_Ltex)
   L-arginine [extracellular space] <-> L-arginine [periplasm]

247. Y+Lat2 Utilized Transport, periplasmatic (r1667pp)
   L-arginine [periplasm] + Ornithine [cytosol] <-> L-arginine [cytosol] + Ornithine [periplasm]

248. ornithine transport via ABC system, periplasmatic (ORNabcpp), EC 3.6.3.21
   ATP [cytosol] + Water [cytosol] + Ornithine [periplasm] -> ADP [cytosol] + proton [cytosol] + Ornithine [cytosol] + hydrogenphosphate [cytosol]

249. putrescine/ornithine antiporter, periplasmatic (PTRCORNt7pp)
   Ornithine [cytosol] + Putrescine [periplasm] <-> Ornithine [periplasm] + Putrescine [cytosol]

250. Ornithine diffusion extracellular to periplasm (ORNtex)
   Ornithine [extracellular space] <-> Ornithine [periplasm]

251. putrescine excretion (cytosol to extracellular), periplasmatic (PTRCtex2pp)
   Putrescine [cytosol] -> Putrescine [periplasm]

252. Putrescine-ABC transport, periplasmatic (PTRCabcpp), EC 3.6.3.31
   ATP [cytosol] + Water [cytosol] + Putrescine [periplasm] -> ADP [cytosol] + proton [cytosol] + hydrogenphosphate [cytosol] + Putrescine [cytosol]

253. putrescine transport in via proton symport, periplasmatic (PTRCt2pp)
   proton [periplasm] + Putrescine [periplasm] -> proton [cytosol] + Putrescine [cytosol]

254. Putrescine diffusion extracellular to periplasm (PTRCtex)
   Putrescine [extracellular space] <-> Putrescine [periplasm]

255. L-asparagine diffusion extracellular to periplasm (ASN_Ltex)
   L-asparagine [extracellular space] <-> L-asparagine [periplasm]

256. L-asparagine reversible transport via proton symport, periplasmatic (ASNt2rpp)
   L-asparagine [periplasm] + proton [periplasm] <-> L-asparagine [cytosol] + proton [cytosol]

257. arsenite diffusion extracellular to periplasm (ASO3tex)
   arsenite [extracellular space] <-> arsenite [periplasm]

258. arsenite transport via diffusion, periplasmatic (ASO3tpp)
   arsenite [periplasm] <-> arsenite [cytosol]

259. arsenate diffusion extracellular to periplasm (ASO4tex)
   arsenate [extracellular space] <-> arsenate [periplasm]

260. Arsenate transport via permease, periplasmatic (ASO4tpp)
   arsenate [periplasm] <-> arsenate [cytosol]

261. L-aspartate diffusion extracellular to periplasm (ASP_Ltex)
   L-aspartate [extracellular space] <-> L-aspartate [periplasm]

262. L-aspartate transport via ABC system, periplasmatic (ASPabcpp), EC 3.6.3.21
   L-aspartate [periplasm] + ATP [cytosol] + Water [cytosol] -> ADP [cytosol] + L-aspartate [cytosol] + proton [cytosol] + hydrogenphosphate [cytosol]

263. Aspartate transport via proton symport (2 H) irreversible, periplasmatic (ASPt2_2ipp)
   L-aspartate [periplasm] + 2 proton [periplasm] -> L-aspartate [cytosol] + 2 proton [cytosol]

264. L-asparate transport via proton symport (3 H), periplasmatic (ASPt2_3pp)
   L-aspartate [periplasm] + 3 proton [periplasm] -> L-aspartate [cytosol] + 3 proton [cytosol]

265. beta-glucuronidase reaction product export atorvastatin-acid, periplasmatic (ATVACIDtepp)
   atorvastatin-acid [cytosol] -> atorvastatin-acid [periplasm]

266. atorvastatin-acid diffusion extracellular to periplasm (ATVACIDtex)
   atorvastatin-acid [extracellular space] <-> atorvastatin-acid [periplasm]

267. atorvastatin-acyl-glucuronide / G2 diffusion extracellular to periplasm (ATVACYLGLUCtex)
   atorvastatin-acyl-glucuronide / G2 [extracellular space] <-> atorvastatin-acyl-glucuronide / G2 [periplasm]

268. Glucuronate transport in via proton symport atorvastatin-acyl-glucuronide / G2, periplasmatic (ATVACYLGLUCt2pp)
   atorvastatin-acyl-glucuronide / G2 [periplasm] + proton [periplasm] -> atorvastatin-acyl-glucuronide / G2 [cytosol] + proton [cytosol]

269. atorvastatin-ether-glucuronide -G1 diffusion extracellular to periplasm (ATVETHGLUCtex)
   atorvastatin-ether-glucuronide -G1 [extracellular space] <-> atorvastatin-ether-glucuronide -G1 [periplasm]

270. Glucuronate transport in via proton symport atorvastatin-ether-glucuronide -G1, periplasmatic (ATVETHGLUCt2pp)
   atorvastatin-ether-glucuronide -G1 [periplasm] + proton [periplasm] -> atorvastatin-ether-glucuronide -G1 [cytosol] + proton [cytosol]

271. atorvastatin-lactone-ether-glucuronide / G3 diffusion extracellular to periplasm (ATVLACGLUCtex)
   atorvastatin-lactone-ether-glucuronide / G3 [extracellular space] <-> atorvastatin-lactone-ether-glucuronide / G3 [periplasm]

272. Glucuronate transport in via proton symport atorvastatin-lactone-ether-glucuronide / G3, periplasmatic (ATVLACGLUCt2pp)
   atorvastatin-lactone-ether-glucuronide / G3 [periplasm] + proton [periplasm] -> atorvastatin-lactone-ether-glucuronide / G3 [cytosol] + proton [cytosol]

273. beta-glucuronidase reaction product export atorvastatin-lactone, periplasmatic (ATVLACtepp)
   atorvastatin-lactone [cytosol] -> atorvastatin-lactone [periplasm]

274. atorvastatin-lactone diffusion extracellular to periplasm (ATVLACtex)
   atorvastatin-lactone [extracellular space] <-> atorvastatin-lactone [periplasm]

275. Bis-(P-Hydroxy-Phenyl)-Pyridyl-2-Methane Glucuronide diffusion extracellular to periplasm (BHPM_GLCtex)
   Bis-(P-Hydroxy-Phenyl)-Pyridyl-2-Methane Glucuronide [extracellular space] <-> Bis-(P-Hydroxy-Phenyl)-Pyridyl-2-Methane Glucuronide [periplasm]

276. Glucuronate transport in via proton symport Bis-(P-Hydroxy-Phenyl)-Pyridyl-2-Methane Glucuronide, periplasmatic (BHPM_GLCt2pp)
   Bis-(P-Hydroxy-Phenyl)-Pyridyl-2-Methane Glucuronide [periplasm] + proton [periplasm] -> Bis-(P-Hydroxy-Phenyl)-Pyridyl-2-Methane Glucuronide [cytosol] + proton [cytosol]

277. beta-glucuronidase reaction product export (Bis-(P-Hydroxyphenyl)-Pyridyl-2-Methane, periplasmatic (BHPMtepp)
   (Bis-(P-Hydroxyphenyl)-Pyridyl-2-Methane [cytosol] -> (Bis-(P-Hydroxyphenyl)-Pyridyl-2-Methane [periplasm]

278. (Bis-(P-Hydroxyphenyl)-Pyridyl-2-Methane diffusion extracellular to periplasm (BHPMtex)
   (Bis-(P-Hydroxyphenyl)-Pyridyl-2-Methane [extracellular space] <-> (Bis-(P-Hydroxyphenyl)-Pyridyl-2-Methane [periplasm]

279. beta-glucuronidase reaction product export BILR 355, periplasmatic (BILR_355tepp)
   BILR 355 [cytosol] -> BILR 355 [periplasm]

280. BILR 355 diffusion extracellular to periplasm (BILR_355tex)
   BILR 355 [extracellular space] <-> BILR 355 [periplasm]

281. BILR M10 diffusion extracellular to periplasm (BILR_M10tex)
   BILR M10 [extracellular space] <-> BILR M10 [periplasm]

282. Glucuronate transport in via proton symport BILR M10, periplasmatic (BILR_M10t2pp)
   BILR M10 [periplasm] + proton [periplasm] -> BILR M10 [cytosol] + proton [cytosol]

283. BILR M12 diffusion extracellular to periplasm (BILR_M12tex)
   BILR M12 [extracellular space] <-> BILR M12 [periplasm]

284. Glucuronate transport in via proton symport BILR M12, periplasmatic (BILR_M12t2pp)
   BILR M12 [periplasm] + proton [periplasm] -> BILR M12 [cytosol] + proton [cytosol]

285. beta-glucuronidase reaction product export BILR M14, periplasmatic (BILR_M14tepp)
   BILR M14 [cytosol] -> BILR M14 [periplasm]

286. BILR M14 diffusion extracellular to periplasm (BILR_M14tex)
   BILR M14 [extracellular space] <-> BILR M14 [periplasm]

287. BILR M15 diffusion extracellular to periplasm (BILR_M15tex)
   BILR M15 [extracellular space] <-> BILR M15 [periplasm]

288. Glucuronate transport in via proton symport BILR M15, periplasmatic (BILR_M15t2pp)
   BILR M15 [periplasm] + proton [periplasm] -> BILR M15 [cytosol] + proton [cytosol]

289. BILR M16 diffusion extracellular to periplasm (BILR_M16tex)
   BILR M16 [extracellular space] <-> BILR M16 [periplasm]

290. Glucuronate transport in via proton symport BILR M16, periplasmatic (BILR_M16t2pp)
   BILR M16 [periplasm] + proton [periplasm] -> BILR M16 [cytosol] + proton [cytosol]

291. beta-glucuronidase reaction product export BILR M7, periplasmatic (BILR_M7tepp)
   BILR M7 [cytosol] -> BILR M7 [periplasm]

292. BILR M7 diffusion extracellular to periplasm (BILR_M7tex)
   BILR M7 [extracellular space] <-> BILR M7 [periplasm]

293. Bosentan Glucuronide diffusion extracellular to periplasm (BSN_GLCtex)
   Bosentan Glucuronide [extracellular space] <-> Bosentan Glucuronide [periplasm]

294. Glucuronate transport in via proton symport Bosentan Glucuronide, periplasmatic (BSN_GLCt2pp)
   Bosentan Glucuronide [periplasm] + proton [periplasm] -> Bosentan Glucuronide [cytosol] + proton [cytosol]

295. beta-glucuronidase reaction product export Bosentan, periplasmatic (BSNtepp)
   Bosentan [cytosol] -> Bosentan [periplasm]

296. Bosentan diffusion extracellular to periplasm (BSNtex)
   Bosentan [extracellular space] <-> Bosentan [periplasm]

297. Biotin diffusion extracellular to periplasm (BTNtex)
   Biotin [extracellular space] <-> Biotin [periplasm]

298. Biotin uptake via permease (reversible), periplasmatic (BTNT5rpp)
   Biotin [periplasm] <-> Biotin [cytosol]

299. butanesulfonate diffusion extracellular to periplasm (BUTSO3tex)
   butanesulfonate [extracellular space] <-> butanesulfonate [periplasm]

300. butanesulfonate transport via ABC system, periplasmatic (BUTSO3abcpp)
   ATP [cytosol] + butanesulfonate [periplasm] + Water [cytosol] -> ADP [cytosol] + butanesulfonate [cytosol] + proton [cytosol] + hydrogenphosphate [cytosol]

301. butyrate diffusion extracellular to periplasm (BUTtex)
   Butyrate [extracellular space] <-> Butyrate [periplasm]

302. Butyrate Transport via Proton Symport, Reversible, periplasmatic (BUTt2rpp)
   Butyrate [periplasm] + proton [periplasm] <-> Butyrate [cytosol] + proton [cytosol]

303. Benzamide transport via proton symport, periplasm (BZAMt2rpp)
   Benzamide [periplasm] + proton [periplasm] <-> Benzamide [cytosol] + proton [cytosol]

304. Benzoic Acid Glucuronide diffusion extracellular to periplasm (BZ_GLCtex)
   Benzoic Acid Glucuronide [extracellular space] <-> Benzoic Acid Glucuronide [periplasm]

305. Glucuronate transport in via proton symport Benzoic Acid Glucuronide, periplasmatic (BZ_GLCt2pp)
   Benzoic Acid Glucuronide [periplasm] + proton [periplasm] -> Benzoic Acid Glucuronide [cytosol] + proton [cytosol]

306. beta-glucuronidase reaction product export Benzoate, periplasmatic (BZtepp)
   benzoate [cytosol] -> benzoate [periplasm]

307. benzoate diffusion extracellular to periplasm (BZtex)
   benzoate [extracellular space] <-> benzoate [periplasm]

308. chenodeoxycholate diffusion extracellular to periplasm (C02528tex)
   chenodeoxycholate [extracellular space] <-> chenodeoxycholate [periplasm]

309. Bile acid transport, chenodeoxycholate, periplasmatic (BIACt2pp)
   chenodeoxycholate [periplasm] + proton [periplasm] <-> chenodeoxycholate [cytosol] + proton [cytosol]

310. calcium(2+) diffusion extracellular to periplasm (CA2tex), EC 3.6.3.8
   calcium(2+) [extracellular space] <-> calcium(2+) [periplasm]

311. Calcium transport via proton antiport, irreversible, periplasmatic (CAt4ipp)
   calcium(2+) [periplasm] + proton [cytosol] -> calcium(2+) [cytosol] + proton [periplasm]

312. S-carboxy ibuprofen glucuronide diffusion extracellular to periplasm (CARIBUPGLU_Stex)
   S-carboxy ibuprofen glucuronide [extracellular space] <-> S-carboxy ibuprofen glucuronide [periplasm]

313. Glucuronate transport in via proton symport (in),S-carboxy ibuprofen glucuronide, periplasmatic (CARIBUPGLU_St2pp)
   S-carboxy ibuprofen glucuronide [periplasm] + proton [periplasm] -> S-carboxy ibuprofen glucuronide [cytosol] + proton [cytosol]

314. beta-glucuronidase reaction product export,S-carboxy ibuprofen, periplasmatic (CARIBUP_Stepp)
   S-carboxy ibuprofen [cytosol] -> S-carboxy ibuprofen [periplasm]

315. S-carboxy ibuprofen diffusion extracellular to periplasm (CARIBUP_Stex)
   S-carboxy ibuprofen [extracellular space] <-> S-carboxy ibuprofen [periplasm]

316. Cob(I)alamin diffusion extracellular to periplasm (CBL1tex)
   Cob(I)alamin [extracellular space] <-> Cob(I)alamin [periplasm]

317. Cob(1)alamin transport via ABC system, periplasmatic (CBL1abcpp), EC 3.6.3.33
   ATP [cytosol] + Cob(I)alamin [periplasm] + Water [cytosol] -> ADP [cytosol] + Cob(I)alamin [cytosol] + proton [cytosol] + hydrogenphosphate [cytosol]

318. Cobalamin secretion, periplasmatic (CBl1tepp)
   Cob(I)alamin [cytosol] -> Cob(I)alamin [periplasm]

319. Cob(II)alamin diffusion extracellular to periplasm (CBL2tex)
   Cob(II)alamin [extracellular space] <-> Cob(II)alamin [periplasm]

320. Cob(II)alamin transport via ABC system, periplasmatic (CBL2abcpp)
   ATP [cytosol] + Cob(II)alamin [periplasm] + Water [cytosol] -> ADP [cytosol] + Cob(II)alamin [cytosol] + proton [cytosol] + hydrogenphosphate [cytosol]

321. Carbamazepine Glucuronide diffusion extracellular to periplasm (CBZ_GLCtex)
   Carbamazepine Glucuronide [extracellular space] <-> Carbamazepine Glucuronide [periplasm]

322. Glucuronate transport in via proton symport Carbamazepine Glucuronide, periplasmatic (CBZ_GLCt2pp)
   Carbamazepine Glucuronide [periplasm] + proton [periplasm] -> Carbamazepine Glucuronide [cytosol] + proton [cytosol]

323. beta-glucuronidase reaction product export Carbamazepine, periplasmatic (CBZtepp)
   Carbamazepine [cytosol] -> Carbamazepine [periplasm]

324. Carbamazepine diffusion extracellular to periplasm (CBZtex)
   Carbamazepine [extracellular space] <-> Carbamazepine [periplasm]

325. cadmium transport out via ABC system, periplasmatic (CD2abc1pp)
   ATP [cytosol] + Cadmium [cytosol] + Water [cytosol] -> ADP [cytosol] + Cadmium [periplasm] + proton [cytosol] + hydrogenphosphate [cytosol]

326. Cadmium diffusion extracellular to periplasm (CD2tex)
   Cadmium [extracellular space] <-> Cadmium [periplasm]

327. CD6168 Glucuronide diffusion extracellular to periplasm (CD6168_GLCtex)
   CD6168 Glucuronide [extracellular space] <-> CD6168 Glucuronide [periplasm]

328. Glucuronate transport in via proton symport CD6168 Glucuronide, periplasmatic (CD6168_GLCt2pp)
   CD6168 Glucuronide [periplasm] + proton [periplasm] -> CD6168 Glucuronide [cytosol] + proton [cytosol]

329. beta-glucuronidase reaction product export CD6168, periplasmatic (CD6168tepp)
   CD6168 [cytosol] -> CD6168 [periplasm]

330. CD6168 diffusion extracellular to periplasm (CD6168tex)
   CD6168 [extracellular space] <-> CD6168 [periplasm]

331. cellobiose diffusion extracellular to periplasm (CELLBtex)
   cellobiose [extracellular space] <-> cellobiose [periplasm]

332. cellobiose transport via PEPPyr PTS, periplasmatic (CELBptspp)
   cellobiose [periplasm] + Phosphoenolpyruvate [cytosol] -> 6-Phospho-beta-D-glucosyl-(1,4)-D-glucose [cytosol] + Pyruvate [cytosol]

333. L-cysteinylglycine diffusion extracellular to periplasm (CGLYtex)
   L-cysteinylglycine [extracellular space] <-> L-cysteinylglycine [periplasm]

334. L-cysteinylglycine transport via ABC system, periplasmatic (CGLYabcpp)
   ATP [cytosol] + L-cysteinylglycine [periplasm] + Water [cytosol] -> ADP [cytosol] + L-cysteinylglycine [cytosol] + proton [cytosol] + hydrogenphosphate [cytosol]

335. Chloramphenicol 3-Glucuronide diffusion extracellular to periplasm (CHLPHNCL_GLCtex)
   Chloramphenicol 3-Glucuronide [extracellular space] <-> Chloramphenicol 3-Glucuronide [periplasm]

336. Glucuronate transport in via proton symport Chloramphenicol 3-Glucuronide, periplasmatic (CHLPHNCL_GLCt2pp)
   Chloramphenicol 3-Glucuronide [periplasm] + proton [periplasm] -> Chloramphenicol 3-Glucuronide [cytosol] + proton [cytosol]

337. beta-glucuronidase reaction product export Chloramphenicol, periplasmatic (CHLPHNCLtepp)
   Chloramphenicol [cytosol] -> Chloramphenicol [periplasm]

338. Chloramphenicol diffusion extracellular to periplasm (CHLPHNCLtex)
   Chloramphenicol [extracellular space] <-> Chloramphenicol [periplasm]

339. Cholate diffusion extracellular to periplasm (CHOLATEtex)
   Cholate [extracellular space] <-> Cholate [periplasm]

340. Bile acid transport, cholate, periplasmatic (BIACt1pp)
   Cholate [periplasm] + proton [periplasm] <-> Cholate [cytosol] + proton [cytosol]

341. Choline diffusion extracellular to periplasm (CHOLtex)
   Choline [extracellular space] <-> Choline [periplasm]

342. choline transport via proton symport, reversible, periplasmatic (CHLt2rpp)
   Choline [periplasm] + proton [periplasm] <-> Choline [cytosol] + proton [cytosol]

343. Citrate diffusion extracellular to periplasm (CITtex)
   Citrate [extracellular space] <-> Citrate [periplasm]

344. Citrate transport via succinate antiport, periplasmatic (CITt7pp)
   Citrate [periplasm] + Succinate [cytosol] <-> Citrate [cytosol] + Succinate [periplasm]

345. succinate transport via proton symport (2 H), periplasmatic (SUCCt2_2pp)
   2 proton [periplasm] + Succinate [periplasm] -> 2 proton [cytosol] + Succinate [cytosol]

346. Succinate transport via diffusion, periplasmatic (SUCCtpp)
   Succinate [cytosol] <-> Succinate [periplasm]

347. Succintate transport via proton symport (3 H), periplasmatic (SUCCt2_3pp)
   3 proton [periplasm] + Succinate [periplasm] -> 3 proton [cytosol] + Succinate [cytosol]

348. Succinate diffusion extracellular to periplasm (SUCCtex)
   Succinate [extracellular space] <-> Succinate [periplasm]

349. Carboxycelecoxib Glucuronide diffusion extracellular to periplasm (CLCXB_C_GLCtex)
   Carboxycelecoxib Glucuronide [extracellular space] <-> Carboxycelecoxib Glucuronide [periplasm]

350. Glucuronate transport in via proton symport Carboxycelecoxib Glucuronide, periplasmatic (CLCXB_C_GLCt2pp)
   Carboxycelecoxib Glucuronide [periplasm] + proton [periplasm] -> Carboxycelecoxib Glucuronide [cytosol] + proton [cytosol]

351. beta-glucuronidase reaction product export Carboxycelecoxib, periplasmatic (CLCXB_Ctepp)
   Carboxycelecoxib [cytosol] -> Carboxycelecoxib [periplasm]

352. Carboxycelecoxib diffusion extracellular to periplasm (CLCXB_Ctex)
   Carboxycelecoxib [extracellular space] <-> Carboxycelecoxib [periplasm]

353. Celecoxib Glucuronide diffusion extracellular to periplasm (CLCXB_GLCtex)
   Celecoxib Glucuronide [extracellular space] <-> Celecoxib Glucuronide [periplasm]

354. Glucuronate transport in via proton symport Celecoxib Glucuronide, periplasmatic (CLCXB_GLCt2pp)
   Celecoxib Glucuronide [periplasm] + proton [periplasm] -> Celecoxib Glucuronide [cytosol] + proton [cytosol]

355. beta-glucuronidase reaction product export Celecoxib, periplasmatic (CLCXBtepp)
   Celecoxib [cytosol] -> Celecoxib [periplasm]

356. Celecoxib diffusion extracellular to periplasm (CLCXBtex)
   Celecoxib [extracellular space] <-> Celecoxib [periplasm]

357. beta-glucuronidase reaction product export Clopidogrel Carboxylic Acid, periplasmatic (CLOBI_Ctepp)
   Clopidogrel Carboxylic Acid [cytosol] -> Clopidogrel Carboxylic Acid [periplasm]

358. Clopidogrel Carboxylic Acid diffusion extracellular to periplasm (CLOBI_Ctex)
   Clopidogrel Carboxylic Acid [extracellular space] <-> Clopidogrel Carboxylic Acid [periplasm]

359. Clopidogrel Acyl-Beta-D-Glucuronide diffusion extracellular to periplasm (CLOBI_GLCtex)
   Clopidogrel Acyl-Beta-D-Glucuronide [extracellular space] <-> Clopidogrel Acyl-Beta-D-Glucuronide [periplasm]

360. Glucuronate transport in via proton symport Clopidogrel Acyl-Beta-D-Glucuronide, periplasmatic (CLOBI_GLCt2pp)
   Clopidogrel Acyl-Beta-D-Glucuronide [periplasm] + proton [periplasm] -> Clopidogrel Acyl-Beta-D-Glucuronide [cytosol] + proton [cytosol]

361. Chloride diffusion extracellular to periplasm (CLtex)
   Chloride [extracellular space] <-> Chloride [periplasm]

362. Major Facilitator(MFS) TCDB:2.A.1.14.6, periplasmatic (r2137pp)
   Chloride [periplasm] <-> Chloride [cytosol]

363. carbon dioxide diffusion extracellular to periplasm (CO2tex)
   Carbon dioxide [extracellular space] <-> Carbon dioxide [periplasm]

364. CO2 Transporter via Diffusion, periplasmatic (CO2tpp)
   Carbon dioxide [periplasm] <-> Carbon dioxide [cytosol]

365. Co2+ diffusion extracellular to periplasm (COBALT2tex)
   Co2+ [extracellular space] <-> Co2+ [periplasm]

366. cobalt transport in/out via permease (no H+), periplasmatic (COBALTt5pp)
   Co2+ [cytosol] <-> Co2+ [periplasm]

367. L-Carnitine diffusion extracellular to periplasm (CRNtex)
   L-Carnitine [extracellular space] <-> L-Carnitine [periplasm]

368. Carnitine/butyrobetaine antiporter, periplasmatic (CRNt7pp)
   L-Carnitine [periplasm] + gamma-butyrobetaine [cytosol] <-> L-Carnitine [cytosol] + gamma-butyrobetaine [periplasm]

369. gamma-butyrobetaine diffusion extracellular to periplasm (GBBTNtex)
   gamma-butyrobetaine [extracellular space] <-> gamma-butyrobetaine [periplasm]

370. beta-glucuronidase reaction product export cerivastatin-M1, periplasmatic (CRVSM1tepp)
   cerivastatin-M1 [cytosol] -> cerivastatin-M1 [periplasm]

371. cerivastatin-M1 diffusion extracellular to periplasm (CRVSM1tex)
   cerivastatin-M1 [extracellular space] <-> cerivastatin-M1 [periplasm]

372. beta-glucuronidase reaction product export cerivastatin-M23, periplasmatic (CRVSM23tepp)
   cerivastatin-M23 [cytosol] -> cerivastatin-M23 [periplasm]

373. cerivastatin-M23 diffusion extracellular to periplasm (CRVSM23tex)
   cerivastatin-M23 [extracellular space] <-> cerivastatin-M23 [periplasm]

374. cytosine diffusion extracellular to periplasm (CSNtex)
   cytosine [extracellular space] <-> cytosine [periplasm]